Organism: Oxalobacter formigenes HOxBLS
Category: Metabolic
Propagated by homology from PW001802

## Summary
Phospholipids are membrane components in E. coli. The major phospholipids of E. coli are phosphatidylethanolamine, phosphatidylglycerol, and cardiolipin. All phospholipids contain sn-glycerol-3-phosphate esterified with fatty acids at the sn-1 and sn-2 positions. The reaction starts from a glycerone phosphate (dihydroxyacetone phosphate) produced in glycolysis. The glycerone phosphate is transformed into an sn-glycerol 3-phosphate (glycerol 3 phosphate) by NADPH-driven glycerol-3-phosphate dehydrogenase. sn-Glycerol 3-phosphate is transformed to a 1-acyl-sn-glycerol 3-phosphate (lysophosphatidic acid). This can be achieved by an sn-glycerol-3-phosphate acyltransferase that interacts either with a long-chain acyl-CoA or with an acyl-[acp]. The 1-acyl-sn-glycerol 3-phosphate is transformed into a 1,2-diacyl-sn-glycerol 3-phosphate (phosphatidic acid) through a 1-acylglycerol-3-phosphate O-acyltransferase. This compound is then converted into a CPD-diacylglycerol through a CTP phosphatidate cytididyltransferase. CPD-diacylglycerol can be transformed either into an L-1-phosphatidylserine or an L-1-phosphatidylglycerol-phosphate through a phosphatidylserine synthase or a phosphatidylglycerophosphate synthase, respectively. The L-1-phosphatidylserine transforms into L-1-phosphatidylethanolamine through a phosphatidylserine decarboxylase. On the other hand, L-1-phosphatidylglycerol-phosphate gets transformed into an L-1-phosphatidyl-glycerol through a phosphatidylglycerophosphatase. These 2 products combine to produce a cardiolipin and an ethanolamine. The L-1 phosphatidyl-glycerol can also interact with cardiolipin synthase resulting in a glycerol and a cardiolipin.

Pathway: Phospholipid Biosynthesis CL(14:0/18:0/14:0/18:0) (PW672037)